Transport, extracellular in an organism or community that the file does not name
Subsystem of P2_C10 (Mvgnu/glyclact), a genome-scale metabolic model of an organism or community that the file does not name. It holds 50 reactions and 40 genes.
The model file names no subsystems; reactions are grouped by the subsystem or pathway that their identifiers have in BiGG, VMH, KEGG or MetaCyc, so a group may be only a fragment of its pathway.

1. 4 aminobutyrate reversible transport in via proton symport (ABUTt2r)
   4-Aminobutanoate [extracellular space] + H+ [extracellular space] => 4-Aminobutanoate [cytosol] + H+ [cytosol]
   Genes: JGCNIGKH_00844

2. Acetoacetate transport via proton symport (ACACt2)
   Acetoacetate [extracellular space] + H+ [extracellular space] => Acetoacetate [cytosol] + H+ [cytosol]
   Genes: JGCNIGKH_03347

3. Acetaldehyde reversible transport (ACALDt)
   Acetaldehyde [extracellular space] <=> Acetaldehyde [cytosol]
   Genes: none (spontaneous)

4. N-acetyl-D-mannosamine transport via PTS (ACMANApts)
   N-Acetyl-D-mannosamine [extracellular space] + Phosphoenolpyruvate [cytosol] => N-Acetyl-D-mannosamine 6-phosphate [cytosol] + Pyruvate [cytosol]
   Genes: JGCNIGKH_00965

5. N-acetylneuraminate proton symport (ACNAMt2)
   N-Acetylneuraminate [extracellular space] + H+ [extracellular space] => N-Acetylneuraminate [cytosol] + H+ [cytosol]
   Genes: JGCNIGKH_03064

6. 2 oxoglutarate reversible transport via symport (AKGt2r)
   2-Oxoglutarate [extracellular space] + H+ [extracellular space] => 2-Oxoglutarate [cytosol] + H+ [cytosol]
   Genes: JGCNIGKH_02135

7. L arganine reversible transport via proton symport (ARGt2r)
   L-Arginine [extracellular space] + H+ [extracellular space] => L-Arginine [cytosol] + H+ [cytosol]
   Genes: JGCNIGKH_02506 or JGCNIGKH_03683

8. ARGtiDF (ARGt5r)
   L-Arginine [extracellular space] <=> L-Arginine [cytosol]
   Genes: JGCNIGKH_02418

9. Benzoate transport (diffusion) (BZt)
   Benzoate [extracellular space] <=> Benzoate [cytosol]
   Genes: none (spontaneous)

10. L cysteine reversible transport via proton symport (CYSt2r)
   L-Cysteine [extracellular space] + H+ [extracellular space] => L-Cysteine [cytosol] + H+ [cytosol]
   Genes: JGCNIGKH_02947

11. Deoxyribose transport via ABC system (DRIBabc)
   ATP [cytosol] + Deoxyribose [extracellular space] + H2O [cytosol] => ADP [cytosol] + Deoxyribose [cytosol] + H+ [cytosol] + Phosphate [cytosol]
   Genes: JGCNIGKH_02140 and JGCNIGKH_02309 and JGCNIGKH_02618

12. D lactate transport via proton symport (D_LACt2)
   H+ [extracellular space] + D-Lactate [extracellular space] => H+ [cytosol] + D-Lactate [cytosol]
   Genes: JGCNIGKH_03347

13. Iron  II  transport (FE2t)
   Fe2+ [extracellular space] => Fe2+ [cytosol]
   Genes: JGCNIGKH_00067 or JGCNIGKH_02746 or JGCNIGKH_02792

14. Glyceraldehyde facilitated diffusion (GLYALDt)
   D-Glyceraldehyde [extracellular space] <=> D-Glyceraldehyde [cytosol]
   Genes: JGCNIGKH_02420

15. Glycerol transport via channel (GLYCt)
   Glycerol [cytosol] <=> Glycerol [extracellular space]
   Genes: JGCNIGKH_01650 or JGCNIGKH_02420

16. Glycine reversible transport via proton symport (GLYt2r)
   Glycine [extracellular space] + H+ [extracellular space] => Glycine [cytosol] + H+ [cytosol]
   Genes: JGCNIGKH_02358

17. Guanine transport (GUAt)
   Guanine [extracellular space] <=> Guanine [cytosol]
   Genes: JGCNIGKH_00589

18. Guanine reversible transport via proton symport (GUAt2r)
   Guanine [extracellular space] + H+ [extracellular space] => Guanine [cytosol] + H+ [cytosol]
   Genes: JGCNIGKH_03052

19. H2O transport via diffusion (H2Ot)
   H2O [extracellular space] <=> H2O [cytosol]
   Genes: JGCNIGKH_02420 (can also be spontaneous)

20. Hypoxanthine reversible transport via proton symport (HXANt2r)
   H+ [extracellular space] + Hypoxanthine [extracellular space] => H+ [cytosol] + Hypoxanthine [cytosol]
   Genes: JGCNIGKH_03052

21. Potassium reversible transport  via proton symport (Kt2r)
   H+ [extracellular space] + Potassium [extracellular space] => H+ [cytosol] + Potassium [cytosol]
   Genes: JGCNIGKH_01237 or JGCNIGKH_02797 or JGCNIGKH_02798 or (JGCNIGKH_02797 and JGCNIGKH_02798)

22. LYStiDF (LYSt5r)
   L-Lysine [extracellular space] <=> L-Lysine [cytosol]
   Genes: JGCNIGKH_02418

23. L lactate reversible transport via proton symport (L_LACt2r)
   H+ [extracellular space] + L-Lactate [extracellular space] => H+ [cytosol] + L-Lactate [cytosol]
   Genes: JGCNIGKH_00237 or JGCNIGKH_03347

24. Maltotetraose transport via ABC system (MALTTTRabc), EC 3.6.3
   ATP [cytosol] + H2O [cytosol] + Maltotetraose [extracellular space] => ADP [cytosol] + H+ [cytosol] + Maltotetraose [cytosol] + Phosphate [cytosol]
   Genes: JGCNIGKH_00480 and JGCNIGKH_00481

25. Maltose transport in via proton symport (MALTt2)
   H+ [extracellular space] + Maltose [extracellular space] => H+ [cytosol] + Maltose [cytosol]
   Genes: JGCNIGKH_03064

26. D mannose transport in via proton symport (MANt2)
   H+ [extracellular space] + D-Mannose [extracellular space] => H+ [cytosol] + D-Mannose [cytosol]
   Genes: JGCNIGKH_03064

27. Sodium transport (uniport) (NAt)
   Sodium [extracellular space] => Sodium [cytosol]
   Genes: JGCNIGKH_00897

28. Sodium proton antiporter  HNA is 11 (NAt3_1)
   H+ [extracellular space] + Sodium [cytosol] => H+ [cytosol] + Sodium [extracellular space]
   Genes: JGCNIGKH_00011 or JGCNIGKH_00405 or JGCNIGKH_01910 or JGCNIGKH_02100 or JGCNIGKH_02103 or JGCNIGKH_02104

29. Ammonia reversible transport (NH4t)
   Ammonium [extracellular space] <=> Ammonium [cytosol]
   Genes: JGCNIGKH_01414

30. Nmntp (NMNTP)
   H+ [extracellular space] + NMN [extracellular space] => H+ [cytosol] + NMN [cytosol]

31. Ornithine transport via diffusion (ORNt)
   Ornithine [extracellular space] <=> Ornithine [cytosol]
   Genes: JGCNIGKH_02418

32. Heme transport (PHEMEt)
   Protoheme [extracellular space] <=> Protoheme [cytosol]
   Genes: JGCNIGKH_03704

33. L-phenylalanine transport via diffusion (extracellular to cytosol) (PHEtec)
   L-Phenylalanine [extracellular space] <=> L-Phenylalanine [cytosol]
   Genes: JGCNIGKH_03347

34. Pantothenate reversible transport via proton symport (PNTOt2)
   H+ [extracellular space] + (R)-Pantothenate [extracellular space] => H+ [cytosol] + (R)-Pantothenate [cytosol]
   Genes: JGCNIGKH_00763

35. L proline reversible transport via proton symport (PROt2r)
   H+ [extracellular space] + L-Proline [extracellular space] => H+ [cytosol] + L-Proline [cytosol]
   Genes: JGCNIGKH_00931

36. Pyruvate transport in via proton symport (PYRt2)
   H+ [extracellular space] + Pyruvate [extracellular space] => H+ [cytosol] + Pyruvate [cytosol]
   Genes: JGCNIGKH_02071 or JGCNIGKH_03347

37. Spermidine transport in via proton antiport (SPMDt3i)
   H+ [extracellular space] + Spermidine [cytosol] => H+ [cytosol] + Spermidine [extracellular space]
   Genes: JGCNIGKH_00462

38. Succinate transport via proton symport (SUCCt2r)
   H+ [extracellular space] + Succinate [extracellular space] => H+ [cytosol] + Succinate [cytosol]
   Genes: JGCNIGKH_01803

39. Sucrose transport in via proton symport (SUCRt2)
   H+ [extracellular space] + Sucrose [extracellular space] => H+ [cytosol] + Sucrose [cytosol]
   Genes: JGCNIGKH_03064

40. Thymidine transport in via sodium symport (THMDt4)
   Sodium [extracellular space] + Thymidine [extracellular space] => Sodium [cytosol] + Thymidine [cytosol]

41. Thymine reversible transport via facilated diffusion (THYMt)
   Thymine [extracellular space] <=> Thymine [cytosol]
   Genes: JGCNIGKH_00589

42. L-tyrosine transport (TYRt)
   L-Tyrosine [extracellular space] <=> L-Tyrosine [cytosol]
   Genes: JGCNIGKH_03347

43. Uracil transport via facilated diffusion (URAt)
   Uracil [extracellular space] <=> Uracil [cytosol]
   Genes: JGCNIGKH_00589

44. Urea transport via facilitate diffusion (UREAt)
   Urea [extracellular space] <=> Urea [cytosol]
   Genes: JGCNIGKH_02420

Boundary reactions, extracellular space, both ways: L Arabinitol; Nicotinate; Nitric oxide; D-Xylose.

Boundary reactions, cytosol, both ways: N-Formimidoyl-L-glutamate; Phenylacetaldehyde.